Pool reactions in Homo sapiens
Subsystem of blankName (saracardoso/Metabolic_Models), a genome-scale metabolic model of Homo sapiens. It holds 25 reactions and 19 genes.

- 1-acylglycerol-VLDL pool + H2O → glycerol + fatty acid-VLDL pool in the cytosol. MAR00010 (EC 3.1.1.23), encoded by MGLL or ABHD12 or ABHD6. Closed in the default model.
- 0.5 fatty acid-chylomicron pool + 0.5 fatty acid-VLDL pool → fatty acid-uptake pool in the extracellular. MAR00011, no gene assigned. Closed in the default model.
- fatty acid-uptake pool → 0.0001 (10Z)-heptadecenoic acid + 0.0001 (11Z,14Z)-eicosadienoic acid + 0.0001 (11Z,14Z,17Z)-eicosatrienoic acid + 0.0001 (13Z)-eicosenoic acid + 0.0001 (13Z)-octadecenoic acid + 0.0001 (13Z,16Z)-docosadienoic acid + 0.0001 (4Z,7Z,10Z,13Z,16Z)-DPA + 0.0001 (6Z,9Z)-octadecadienoic acid + 0.0001 (6Z,9Z,12Z,15Z,18Z)-TPA + 0.0001 (6Z,9Z,12Z,15Z,18Z,21Z)-THA + 0.0001 (7Z)-octadecenoic acid + 0.0001 (7Z)-tetradecenoic acid + 0.0001 (9E)-tetradecenoic acid + 0.0001 (9Z,12Z,15Z,18Z)-TTA + 0.0001 (9Z,12Z,15Z,18Z,21Z)-TPA + 0.0001 10,13,16,19-docosatetraenoic acid + 0.0001 10,13,16-docosatriynoic acid + 0.0001 12,15,18,21-tetracosatetraenoic acid + 0.0001 13,16,19-docosatrienoic acid + 0.0001 7-palmitoleic acid + 0.0001 8,11-eicosadienoic acid + 0.0001 9-eicosenoic acid + 0.0001 9-heptadecylenic acid + 0.0001 adrenic acid + 0.0082 arachidonate + 0.0001 behenic acid + 0.0001 cerotic acid + 0.0001 cis-cetoleic acid + 0.0001 cis-erucic acid + 0.0001 cis-gondoic acid + 0.0001 cis-vaccenic acid + 0.0041 DHA + 0.002 dihomo-gamma-linolenate + 0.0001 DPA + 0.0001 eicosanoate + 0.0001 elaidate + 0.001 EPA + 0.0001 gamma-linolenate + 0.0001 henicosanoic acid + 0.0001 lauric acid + 0.0001 lignocerate + 0.1535 linoleate + 0.0092 linolenate + 0.0001 margaric acid + 0.0001 mead acid + 0.0338 myristic acid + 0.0001 nervonic acid + 0.0001 nonadecylic acid + 0.3837 oleate + 0.0001 omega-3-arachidonic acid + 0.3015 palmitate + 0.0522 palmitolate + 0.0001 pentadecylic acid + 0.0001 physeteric acid + 0.046 stearate + 0.0001 stearidonic acid + 0.0001 tricosanoic acid + 0.0001 tridecylic acid + 0.0001 ximenic acid in the extracellular. MAR00012, no gene assigned. Closed in the default model.
- HDL → 20 cholesterol + 160 cholesterol-ester pool + HDL remnant in the extracellular. MAR00013 (EC 3.1.1.34), encoded by LPL. Closed in the default model.
- LDL → 680 cholesterol + 1515 cholesterol-ester pool + LDL remnant in the extracellular. MAR00014 (EC 3.1.1.34), encoded by LPL. Closed in the default model.
- 2 bile-PC pool + PC-LD pool + PE-LD pool → phospholipids extracellular pool in the extracellular. MAR00477, no gene assigned. Closed in the default model.
- 4(R)-hydroxy-dodec-(6Z)-enoate + CoA → (2E)-dodecenoyl-CoA + H+ + O2 in the mitochondria. MAR01185, no gene assigned.
- 4(S)-hydroxy-dodec-(6Z)-enoate + CoA → (2E)-dodecenoyl-CoA + H+ + O2 in the mitochondria. MAR01227, no gene assigned.
- HDL remnant → 2 apoA1 + 30 H+ + 90 PC-LD pool + 25 PE-LD pool + 30 PS-LD pool + 75 SM pool in the lysosome. MAR05233, no gene assigned. Closed in the default model.
- 2 apoA1 + 20 cholesterol + 160 cholesterol-ester pool + 30 H+ + 90 PC-LD pool + 25 PE-LD pool + 30 PS-LD pool + 75 SM pool → HDL in the endoplasmic reticulum. MAR05234, no gene assigned. Closed in the default model.
- LDL remnant → 25 2-lysolecithin pool + apoB100 + 110 CDP-diacylglycerol-LD-PI pool + 220 H+ + 425 PC-LD pool + 30 PE-LD pool + 160 SM pool in the lysosome. MAR05238, no gene assigned.
- 25 2-lysolecithin pool + apoB100 + 110 CDP-diacylglycerol-LD-PI pool + 680 cholesterol + 1515 cholesterol-ester pool + 220 H+ + 425 PC-LD pool + 30 PE-LD pool + 160 SM pool → LDL in the endoplasmic reticulum. MAR05239, no gene assigned. Closed in the default model.
- VLDL remnant → 165 2-lysolecithin pool + apoB100 + 7 apoE + 500 cholesterol + 1645 cholesterol-ester pool + H+ + 2165 PC-LD pool + 185 PE-LD pool + PI pool + 755 SM pool in the lysosome. MAR05243, no gene assigned. Closed in the default model.
- cholesterol-ester pool → 0.0004 cholesterol-ester-10,13,16,19-docosa + 0.0004 cholesterol-ester-10,13,16-docosa + 0.0004 cholesterol-ester-10-hepta + 0.0004 cholesterol-ester-11,14,17-eico + 0.0004 cholesterol-ester-11,14-eicosa + 0.0004 cholesterol-ester-11-docose + 0.0004 cholesterol-ester-11-eico + 0.0004 cholesterol-ester-12,15,18,21-tetracosa + 0.0004 cholesterol-ester-13,16,19-doco + 0.0004 cholesterol-ester-13,16-docosa + 0.0004 cholesterol-ester-13-docose + 0.0004 cholesterol-ester-13-eicose + 0.0004 cholesterol-ester-13-octade + 0.0004 cholesterol-ester-15-tetra + 0.0278 cholesterol-ester-4,7,10,13,16,19-doco + 0.0038 cholesterol-ester-4,7,10,13,16-docosa + 0.0116 cholesterol-ester-5,8,11,14,17-eico + 0.0004 cholesterol-ester-5,8,11-eico + 0.0004 cholesterol-ester-5-tetra + 0.0004 cholesterol-ester-6,9,12,15,18,21-tetra + 0.0004 cholesterol-ester-6,9,12,15,18-tetraco + 0.0025 cholesterol-ester-6,9,12,15-octa + 0.0004 cholesterol-ester-6,9-octa + 0.0059 cholesterol-ester-7,10,13,16,19-docosa + 0.0014 cholesterol-ester-7,10,13,16-docosa + 0.0004 cholesterol-ester-7-hexa + 0.0004 cholesterol-ester-7-octade + 0.0004 cholesterol-ester-7-tetrade + 0.0115 cholesterol-ester-8,11,14,17-eico + 0.0004 cholesterol-ester-8,11-eico + 0.0004 cholesterol-ester-9,12,15,18,21-tetra + 0.0004 cholesterol-ester-9,12,15,18-tetraco + 0.0004 cholesterol-ester-9-eicose + 0.0004 cholesterol-ester-9-heptade + 0.0004 cholesterol-ester-9-octa + 0.0004 cholesterol-ester-9-tetrade + 0.1083 cholesterol-ester-arach + 0.025 cholesterol-ester-cis-vac + 0.0215 cholesterol-ester-dihomo-gamma + 0.0004 cholesterol-ester-docosa + 0.0004 cholesterol-ester-eico + 0.0029 cholesterol-ester-gamma-lin + 0.0004 cholesterol-ester-heneico + 0.0004 cholesterol-ester-hepta + 0.0004 cholesterol-ester-hexacosa + 0.0004 cholesterol-ester-hexecose + 0.0004 cholesterol-ester-laur + 0.1915 cholesterol-ester-lin + 0.0084 cholesterol-ester-linolen + 0.0133 cholesterol-ester-myrist + 0.0004 cholesterol-ester-nanode + 0.1545 cholesterol-ester-ol + 0.222 cholesterol-ester-palm + 0.0219 cholesterol-ester-palmn + 0.0004 cholesterol-ester-penta + 0.1498 cholesterol-ester-stea + 0.0004 cholesterol-ester-tetraco + 0.0004 cholesterol-ester-trico + 0.0004 cholesterol-ester-tridec in the lysosome. cholesterol-ester pool formation and breakdown, no gene assigned. Closed in the default model.
- 165 2-lysolecithin pool + apoB100 + 7 apoE + 500 cholesterol + 1645 cholesterol-ester pool + H+ + 2165 PC-LD pool + 185 PE-LD pool + PI pool + 755 SM pool + 10385 TAG-VLDL pool → VLDL in the endoplasmic reticulum. MAR05244, no gene assigned. Closed in the default model.
- chylomicron remnant → 2-lysolecithin pool + apoB48 + apoE + 2 cholesterol + 3 cholesterol-ester pool + 2 H+ + PC-LD pool + PE-LD pool + PI pool + PS-LD pool + SM pool + 90 TAG-chylomicron pool in the lysosome. MAR05247, no gene assigned. Closed in the default model.
- TAG-extraction → 0.5 TAG-chylomicron pool + 0.5 TAG-VLDL pool in the extracellular. MAR09022, no gene assigned.
- 1-acylglycerol-3P pool ⇌ 0.0004 1-acylglycerol-3P-10,13,16,19-doco + 0.0004 1-acylglycerol-3P-10,13,16-docosa + 0.0004 1-acylglycerol-3P-10-heptade + 0.0004 1-acylglycerol-3P-11,14,17-eico + 0.0004 1-acylglycerol-3P-11,14-eicosa + 0.0004 1-acylglycerol-3P-11-docose + 0.0004 1-acylglycerol-3P-11-eico + 0.0004 1-acylglycerol-3P-12,15,18,21-tetra + 0.0004 1-acylglycerol-3P-13,16,19-doco + 0.0004 1-acylglycerol-3P-13,16-docosa + 0.0004 1-acylglycerol-3P-13-docose + 0.0004 1-acylglycerol-3P-13-eicose + 0.0004 1-acylglycerol-3P-13-octade + 0.0004 1-acylglycerol-3P-15-tetra + 0.0278 1-acylglycerol-3P-4,7,10,13,16,19-doco + 0.0038 1-acylglycerol-3P-4,7,10,13,16-docosa + 0.0116 1-acylglycerol-3P-5,8,11,14,17-eico + 0.0004 1-acylglycerol-3P-5,8,11-eico + 0.0004 1-acylglycerol-3P-5-tetrade + 0.0004 1-acylglycerol-3P-6,9,12,15,18,21-tetra + 0.0004 1-acylglycerol-3P-6,9,12,15,18-tetraco + 0.0025 1-acylglycerol-3P-6,9,12,15-octa + 0.0004 1-acylglycerol-3P-6,9-octa + 0.0059 1-acylglycerol-3P-7,10,13,16,19-docosa + 0.0014 1-acylglycerol-3P-7,10,13,16-docosa + 0.0004 1-acylglycerol-3P-7-hexade + 0.0004 1-acylglycerol-3P-7-octade + 0.0004 1-acylglycerol-3P-7-tetrade + 0.0115 1-acylglycerol-3P-8,11,14,17-eico + 0.0004 1-acylglycerol-3P-8,11-eico + 0.0004 1-acylglycerol-3P-9,12,15,18,21-tetra + 0.0004 1-acylglycerol-3P-9,12,15,18-tetraco + 0.0004 1-acylglycerol-3P-9-eicose + 0.0004 1-acylglycerol-3P-9-heptade + 0.0004 1-acylglycerol-3P-9-octade + 0.0004 1-acylglycerol-3P-9-tetrade + 0.1083 1-acylglycerol-3P-arach + 0.025 1-acylglycerol-3P-cis-vac + 0.0215 1-acylglycerol-3P-dihomo-gamma + 0.0004 1-acylglycerol-3P-docosa + 0.0004 1-acylglycerol-3P-eico + 0.0029 1-acylglycerol-3P-gamma-lin + 0.0004 1-acylglycerol-3P-heneico + 0.0004 1-acylglycerol-3P-heptade + 0.0004 1-acylglycerol-3P-hexacosa + 0.0004 1-acylglycerol-3P-hexecose + 0.0004 1-acylglycerol-3P-laur + 0.1915 1-acylglycerol-3P-lin + 0.0084 1-acylglycerol-3P-linolen + 0.0133 1-acylglycerol-3P-myrist + 0.0004 1-acylglycerol-3P-nanode + 0.1545 1-acylglycerol-3P-ol + 0.222 1-acylglycerol-3P-palm + 0.0219 1-acylglycerol-3P-palmn + 0.0004 1-acylglycerol-3P-pentade + 0.1498 1-acylglycerol-3P-stea + 0.0004 1-acylglycerol-3P-tetraco + 0.0004 1-acylglycerol-3P-trico + 0.0004 1-acylglycerol-3P-tridec in the cytosol. 1-acylglycerol-3-phosphate pool formation and breakdown, no gene assigned.
- 0.0001 1-acylglycerol-3P-10,13,16,19-doco + 0.0001 1-acylglycerol-3P-10,13,16-docosa + 0.0001 1-acylglycerol-3P-10-heptade + 0.0001 1-acylglycerol-3P-11,14,17-eico + 0.0001 1-acylglycerol-3P-11,14-eicosa + 0.0001 1-acylglycerol-3P-11-docose + 0.0001 1-acylglycerol-3P-11-eico + 0.0001 1-acylglycerol-3P-12,15,18,21-tetra + 0.0001 1-acylglycerol-3P-13,16,19-doco + 0.0001 1-acylglycerol-3P-13,16-docosa + 0.0001 1-acylglycerol-3P-13-docose + 0.0001 1-acylglycerol-3P-13-eicose + 0.0001 1-acylglycerol-3P-13-octade + 0.0001 1-acylglycerol-3P-15-tetra + 0.0081 1-acylglycerol-3P-4,7,10,13,16,19-doco + 0.0016 1-acylglycerol-3P-4,7,10,13,16-docosa + 0.0003 1-acylglycerol-3P-5,8,11,14,17-eico + 0.0001 1-acylglycerol-3P-5,8,11-eico + 0.0001 1-acylglycerol-3P-5-tetrade + 0.0001 1-acylglycerol-3P-6,9,12,15,18,21-tetra + 0.0001 1-acylglycerol-3P-6,9,12,15,18-tetraco + 0.0025 1-acylglycerol-3P-6,9,12,15-octa + 0.0001 1-acylglycerol-3P-6,9-octa + 0.0018 1-acylglycerol-3P-7,10,13,16,19-docosa + 0.0032 1-acylglycerol-3P-7,10,13,16-docosa + 0.0229 1-acylglycerol-3P-7-hexade + 0.0001 1-acylglycerol-3P-7-octade + 0.0001 1-acylglycerol-3P-7-tetrade + 0.0001 1-acylglycerol-3P-8,11,14,17-eico + 0.0001 1-acylglycerol-3P-8,11-eico + 0.0001 1-acylglycerol-3P-9,12,15,18,21-tetra + 0.0001 1-acylglycerol-3P-9,12,15,18-tetraco + 0.0001 1-acylglycerol-3P-9-eicose + 0.0001 1-acylglycerol-3P-9-heptade + 0.0001 1-acylglycerol-3P-9-octade + 0.0001 1-acylglycerol-3P-9-tetrade + 0.0521 1-acylglycerol-3P-arach + 0.0217 1-acylglycerol-3P-cis-vac + 0.0023 1-acylglycerol-3P-dihomo-gamma + 0.0001 1-acylglycerol-3P-docosa + 0.0001 1-acylglycerol-3P-eico + 0.003 1-acylglycerol-3P-gamma-lin + 0.0001 1-acylglycerol-3P-heneico + 0.0001 1-acylglycerol-3P-heptade + 0.0001 1-acylglycerol-3P-hexacosa + 0.0001 1-acylglycerol-3P-hexecose + 0.0001 1-acylglycerol-3P-laur + 0.281 1-acylglycerol-3P-lin + 0.0119 1-acylglycerol-3P-linolen + 0.0024 1-acylglycerol-3P-myrist + 0.0001 1-acylglycerol-3P-nanode + 0.4226 1-acylglycerol-3P-ol + 0.12 1-acylglycerol-3P-palm + 0.0001 1-acylglycerol-3P-palmn + 0.0001 1-acylglycerol-3P-pentade + 0.0384 1-acylglycerol-3P-stea + 0.0001 1-acylglycerol-3P-tetraco + 0.0001 1-acylglycerol-3P-trico + 0.0001 1-acylglycerol-3P-tridec → 1-acylglycerol-3P-bile-PC pool in the cytosol. MAR00561, no gene assigned. PMID 3111757.
- acyl-CoA pool ⇌ 0.0004 (10Z)-heptadecenoyl-CoA + 0.0004 (11Z)-docosenoyl-CoA + 0.0004 (11Z)-eicosenoyl-CoA + 0.0004 (11Z,14Z)-eicosadienoyl-CoA + 0.0004 (11Z,14Z,17Z)-eicosatrienoyl-CoA + 0.0004 (13Z)-docosenoyl-CoA + 0.0004 (13Z)-eicosenoyl-CoA + 0.0004 (13Z)-octadecenoyl-CoA + 0.0004 (13Z,16Z)-docosadienoyl-CoA + 0.0004 (15Z)-tetracosenoyl-CoA + 0.0038 (4Z,7Z,10Z,13Z,16Z)-docosapentaenoyl-CoA + 0.0278 (4Z,7Z,10Z,13Z,16Z,19Z)-docosahexaenoyl-CoA + 0.0004 (5Z,8Z,11Z)-eicosatrienoyl-CoA + 0.0116 (5Z,8Z,11Z,14Z,17Z)-eicosapentaenoyl-CoA + 0.0004 (6Z,9Z)-octadecadienoyl-CoA + 0.0025 (6Z,9Z,12Z,15Z)-octadecatetraenoyl-CoA + 0.0004 (6Z,9Z,12Z,15Z,18Z)-tetracosapentaenoyl-CoA + 0.0004 (6Z,9Z,12Z,15Z,18Z,21Z)-tetracosahexaenoyl-CoA + 0.0004 (7Z)-octadecenoyl-CoA + 0.0004 (7Z)-tetradecenoyl-CoA + 0.0014 (7Z,10Z,13Z,16Z)-docosatetraenoyl-CoA + 0.0059 (7Z,10Z,13Z,16Z,19Z)-docosapentaenoyl-CoA + 0.0004 (8Z,11Z)-eicosadienoyl-CoA + 0.0115 (8Z,11Z,14Z,17Z)-eicosatetraenoyl-CoA + 0.0004 (9E)-octadecenoyl-CoA + 0.0004 (9E)-tetradecenoyl-CoA + 0.0004 (9Z,12Z,15Z,18Z)-tetracosatetraenoyl-CoA + 0.0004 (9Z,12Z,15Z,18Z,21Z)-tetracosapentaenoyl-CoA + 0.0004 10,13,16,19-docosatetraenoyl-CoA + 0.0004 10,13,16-docosatrienoyl-CoA + 0.0004 12,15,18,21-tetracosatetraenoyl-CoA + 0.0004 13,16,19-docosatrienoyl-CoA + 0.0004 5-tetradecenoyl-CoA + 0.0004 7-hexadecenoyl-CoA + 0.0004 9-eicosenoyl-CoA + 0.0004 9-heptadecenoyl-CoA + 0.1083 arachidonyl-CoA + 0.025 cis-vaccenoyl-CoA + 0.0215 dihomo-gamma-linolenoyl-CoA + 0.0004 docosanoyl-CoA + 0.0004 eicosanoyl-CoA + 0.0029 gamma-linolenoyl-CoA + 0.0004 heneicosanoyl-CoA + 0.0004 heptadecanoyl-CoA + 0.0004 hexacosanoyl-CoA + 0.0004 hexacosenoyl-CoA + 0.0004 lauroyl-CoA + 0.0084 linolenoyl-CoA + 0.1915 linoleoyl-CoA + 0.0133 myristoyl-CoA + 0.0004 nonadecanoyl-CoA + 0.1545 oleoyl-CoA + 0.0219 palmitoleoyl-CoA + 0.222 palmitoyl-CoA + 0.0004 pentadecanoyl-CoA + 0.1498 stearoyl-CoA + 0.0004 tetracosanoyl-CoA + 0.0004 tricosanoyl-CoA + 0.0004 tridecanoyl-CoA in the cytosol. acyl-CoA pool formation and breakdown, no gene assigned.
- 0.0001 (10Z)-heptadecenoyl-CoA + 0.0001 (11Z)-docosenoyl-CoA + 0.0001 (11Z)-eicosenoyl-CoA + 0.0001 (11Z,14Z)-eicosadienoyl-CoA + 0.0001 (11Z,14Z,17Z)-eicosatrienoyl-CoA + 0.0001 (13Z)-docosenoyl-CoA + 0.0001 (13Z)-eicosenoyl-CoA + 0.0001 (13Z)-octadecenoyl-CoA + 0.0001 (13Z,16Z)-docosadienoyl-CoA + 0.0001 (15Z)-tetracosenoyl-CoA + 0.0016 (4Z,7Z,10Z,13Z,16Z)-docosapentaenoyl-CoA + 0.0081 (4Z,7Z,10Z,13Z,16Z,19Z)-docosahexaenoyl-CoA + 0.0001 (5Z,8Z,11Z)-eicosatrienoyl-CoA + 0.0003 (5Z,8Z,11Z,14Z,17Z)-eicosapentaenoyl-CoA + 0.0001 (6Z,9Z)-octadecadienoyl-CoA + 0.0025 (6Z,9Z,12Z,15Z)-octadecatetraenoyl-CoA + 0.0001 (6Z,9Z,12Z,15Z,18Z)-tetracosapentaenoyl-CoA + 0.0001 (6Z,9Z,12Z,15Z,18Z,21Z)-tetracosahexaenoyl-CoA + 0.0001 (7Z)-octadecenoyl-CoA + 0.0001 (7Z)-tetradecenoyl-CoA + 0.0032 (7Z,10Z,13Z,16Z)-docosatetraenoyl-CoA + 0.0018 (7Z,10Z,13Z,16Z,19Z)-docosapentaenoyl-CoA + 0.0001 (8Z,11Z)-eicosadienoyl-CoA + 0.0001 (8Z,11Z,14Z,17Z)-eicosatetraenoyl-CoA + 0.0001 (9E)-octadecenoyl-CoA + 0.0001 (9E)-tetradecenoyl-CoA + 0.0001 (9Z,12Z,15Z,18Z)-tetracosatetraenoyl-CoA + 0.0001 (9Z,12Z,15Z,18Z,21Z)-tetracosapentaenoyl-CoA + 0.0001 10,13,16,19-docosatetraenoyl-CoA + 0.0001 10,13,16-docosatrienoyl-CoA + 0.0001 12,15,18,21-tetracosatetraenoyl-CoA + 0.0001 13,16,19-docosatrienoyl-CoA + 0.0001 5-tetradecenoyl-CoA + 0.0229 7-hexadecenoyl-CoA + 0.0001 9-eicosenoyl-CoA + 0.0001 9-heptadecenoyl-CoA + 0.0521 arachidonyl-CoA + 0.0217 cis-vaccenoyl-CoA + 0.0023 dihomo-gamma-linolenoyl-CoA + 0.0001 docosanoyl-CoA + 0.0001 eicosanoyl-CoA + 0.003 gamma-linolenoyl-CoA + 0.0001 heneicosanoyl-CoA + 0.0001 heptadecanoyl-CoA + 0.0001 hexacosanoyl-CoA + 0.0001 hexacosenoyl-CoA + 0.0001 lauroyl-CoA + 0.0119 linolenoyl-CoA + 0.281 linoleoyl-CoA + 0.0024 myristoyl-CoA + 0.0001 nonadecanoyl-CoA + 0.4226 oleoyl-CoA + 0.0001 palmitoleoyl-CoA + 0.12 palmitoyl-CoA + 0.0001 pentadecanoyl-CoA + 0.0384 stearoyl-CoA + 0.0001 tetracosanoyl-CoA + 0.0001 tricosanoyl-CoA + 0.0001 tridecanoyl-CoA → acyl-CoA-bile-PC pool in the cytosol. MAR00553, no gene assigned. PMID 3111757.
- cholesterol-ester pool ⇌ 0.0004 cholesterol-ester-10,13,16,19-docosa + 0.0004 cholesterol-ester-10,13,16-docosa + 0.0004 cholesterol-ester-10-hepta + 0.0004 cholesterol-ester-11,14,17-eico + 0.0004 cholesterol-ester-11,14-eicosa + 0.0004 cholesterol-ester-11-docose + 0.0004 cholesterol-ester-11-eico + 0.0004 cholesterol-ester-12,15,18,21-tetracosa + 0.0004 cholesterol-ester-13,16,19-doco + 0.0004 cholesterol-ester-13,16-docosa + 0.0004 cholesterol-ester-13-docose + 0.0004 cholesterol-ester-13-eicose + 0.0004 cholesterol-ester-13-octade + 0.0004 cholesterol-ester-15-tetra + 0.0278 cholesterol-ester-4,7,10,13,16,19-doco + 0.0038 cholesterol-ester-4,7,10,13,16-docosa + 0.0116 cholesterol-ester-5,8,11,14,17-eico + 0.0004 cholesterol-ester-5,8,11-eico + 0.0004 cholesterol-ester-5-tetra + 0.0004 cholesterol-ester-6,9,12,15,18,21-tetra + 0.0004 cholesterol-ester-6,9,12,15,18-tetraco + 0.0025 cholesterol-ester-6,9,12,15-octa + 0.0004 cholesterol-ester-6,9-octa + 0.0059 cholesterol-ester-7,10,13,16,19-docosa + 0.0014 cholesterol-ester-7,10,13,16-docosa + 0.0004 cholesterol-ester-7-hexa + 0.0004 cholesterol-ester-7-octade + 0.0004 cholesterol-ester-7-tetrade + 0.0115 cholesterol-ester-8,11,14,17-eico + 0.0004 cholesterol-ester-8,11-eico + 0.0004 cholesterol-ester-9,12,15,18,21-tetra + 0.0004 cholesterol-ester-9,12,15,18-tetraco + 0.0004 cholesterol-ester-9-eicose + 0.0004 cholesterol-ester-9-heptade + 0.0004 cholesterol-ester-9-octa + 0.0004 cholesterol-ester-9-tetrade + 0.1083 cholesterol-ester-arach + 0.025 cholesterol-ester-cis-vac + 0.0215 cholesterol-ester-dihomo-gamma + 0.0004 cholesterol-ester-docosa + 0.0004 cholesterol-ester-eico + 0.0029 cholesterol-ester-gamma-lin + 0.0004 cholesterol-ester-heneico + 0.0004 cholesterol-ester-hepta + 0.0004 cholesterol-ester-hexacosa + 0.0004 cholesterol-ester-hexecose + 0.0004 cholesterol-ester-laur + 0.1915 cholesterol-ester-lin + 0.0084 cholesterol-ester-linolen + 0.0133 cholesterol-ester-myrist + 0.0004 cholesterol-ester-nanode + 0.1545 cholesterol-ester-ol + 0.222 cholesterol-ester-palm + 0.0219 cholesterol-ester-palmn + 0.0004 cholesterol-ester-penta + 0.1498 cholesterol-ester-stea + 0.0004 cholesterol-ester-tetraco + 0.0004 cholesterol-ester-trico + 0.0004 cholesterol-ester-tridec in the endoplasmic reticulum. cholesterol-ester pool formation and breakdown, no gene assigned.
- 0.19 1,2-diacylglycerol-LD-TAG pool + 0.0014 1-acyl-PE pool + 0.0024 1-radyl-2-acyl-sn-glycero-3-phosphocholine + 0.0006 2-lysolecithin pool + 0.005 cholesterol + 0.34 cholesterol-ester pool + 0.0008 O-1-alk-1-enyl-2-acyl-sn-glycero-3-phosphoethanolamine + 0.0092 PC-LD pool + 0.0034 PE-LD pool + 0.0016 PI pool + 0.0002 PS-LD pool + 0.0004 SM pool + 0.44 TAG-LD pool + 0.005 fatty acid pool → lipid droplet in the cytosol. MAR00031, encoded by PLIN3 or FITM1 or PLIN2 or PLIN1 or PLIN4 or BSCL2 or CIDEA or FITM2. Closed in the default model.
- lipid droplet → 0.19 1,2-diacylglycerol-LD-TAG pool + 0.0014 1-acyl-PE pool + 0.0024 1-radyl-2-acyl-sn-glycero-3-phosphocholine + 0.0006 2-lysolecithin pool + 0.005 cholesterol + 0.34 cholesterol-ester pool + 0.0008 O-1-alk-1-enyl-2-acyl-sn-glycero-3-phosphoethanolamine + 0.0092 PC-LD pool + 0.0034 PE-LD pool + 0.0016 PI pool + 0.0002 PS-LD pool + 0.0004 SM pool + 0.44 TAG-LD pool + 0.005 fatty acid pool in the cytosol. MAR00032, encoded by PRKACA or PRKACB or PRKACG or FABP4 or PPP1CA or PPP1CC or PPP1CB. Closed in the default model.
- fatty acid pool → 0.0004 (10Z)-heptadecenoic acid + 0.0004 (11Z,14Z)-eicosadienoic acid + 0.0004 (11Z,14Z,17Z)-eicosatrienoic acid + 0.0004 (13Z)-eicosenoic acid + 0.0004 (13Z)-octadecenoic acid + 0.0004 (13Z,16Z)-docosadienoic acid + 0.0038 (4Z,7Z,10Z,13Z,16Z)-DPA + 0.0004 (6Z,9Z)-octadecadienoic acid + 0.0004 (6Z,9Z,12Z,15Z,18Z)-TPA + 0.0004 (6Z,9Z,12Z,15Z,18Z,21Z)-THA + 0.0004 (7Z)-octadecenoic acid + 0.0004 (7Z)-tetradecenoic acid + 0.0004 (9E)-tetradecenoic acid + 0.0004 (9Z,12Z,15Z,18Z)-TTA + 0.0004 (9Z,12Z,15Z,18Z,21Z)-TPA + 0.0004 10,13,16,19-docosatetraenoic acid + 0.0004 10,13,16-docosatriynoic acid + 0.0004 12,15,18,21-tetracosatetraenoic acid + 0.0004 13,16,19-docosatrienoic acid + 0.0004 7-palmitoleic acid + 0.0004 8,11-eicosadienoic acid + 0.0004 9-eicosenoic acid + 0.0004 9-heptadecylenic acid + 0.0014 adrenic acid + 0.1083 arachidonate + 0.0004 behenic acid + 0.0004 cerotic acid + 0.0004 cis-cetoleic acid + 0.0004 cis-erucic acid + 0.0004 cis-gondoic acid + 0.025 cis-vaccenic acid + 0.0278 DHA + 0.0215 dihomo-gamma-linolenate + 0.0059 DPA + 0.0004 eicosanoate + 0.0004 elaidate + 0.0116 EPA + 0.0029 gamma-linolenate + 0.0004 henicosanoic acid + 0.0004 lauric acid + 0.0004 lignocerate + 0.1915 linoleate + 0.0084 linolenate + 0.0004 margaric acid + 0.0004 mead acid + 0.0133 myristic acid + 0.0004 nervonic acid + 0.0004 nonadecylic acid + 0.1545 oleate + 0.0115 omega-3-arachidonic acid + 0.222 palmitate + 0.0219 palmitolate + 0.0004 pentadecylic acid + 0.0004 physeteric acid + 0.1498 stearate + 0.0025 stearidonic acid + 0.0004 tricosanoic acid + 0.0004 tridecylic acid + 0.0004 ximenic acid in the cytosol. Fatty acid pool formation and breakdown, no gene assigned. Closed in the default model.